One subsystem of Nostoc-punctiforme (paromita98/RECONSTRUCTION-OF-GENOME-SCALE-METABOLIC-MODEL), a genome-scale metabolic model of Nostoc punctiforme: 18 reactions and 6 genes.

reaction | equation | compartment | EC | gene rule | PMID
Propanoate:CoA ligase (AMP-forming) | ATP + CoA + Propionate → PPi + H+ + AMP + Propionyl-CoA | cytosol | 6.2.1.17 | NC_010628_1_7747353_7745485 | -
L-Leucine:2-oxoglutarate aminotransferase | 2-Oxoglutarate + L-Leucine ⇌ L-Glutamate + 4MOP | cytosol | 2.6.1.42 | - | -
L-Valine:2-oxoglutarate aminotransferase | 2-Oxoglutarate + L-Valine ⇌ L-Glutamate + 3-Methyl-2-oxobutanoate | cytosol | 2.6.1.42 | - | -
L-Isoleucine:2-oxoglutarate aminotransferase | 2-Oxoglutarate + L-Isoleucine ⇌ L-Glutamate + 3MOP | cytosol | 2.6.1.42 | - | -
2,3-Dihydroxy-3-methylbutanoate hydro-lyase | 2,3-Dihydroxy-isovalerate → H2O + 3-Methyl-2-oxobutanoate | cytosol | 4.2.1.9 | NC_010628_1_4774018_4772348 | -
ATP:propanoate adenylyltransferase | ATP + Propionate → PPi + Propionyladenylate | cytosol | 6.2.1.17 | NC_010628_1_7747353_7745485 | -
Propionyladenylate:CoA propionyltransferase | CoA + Propionyladenylate → H+ + AMP + Propionyl-CoA | cytosol | 6.2.1.17 | NC_010628_1_7747353_7745485 | -
(R)-2,3-Dihydroxy-3-methylbutanoate hydro-lyase | (2R)-2,3-dihydroxy-3-methylbutanoate → H2O + 3-Methyl-2-oxobutanoate | cytosol | 4.2.1.9 | NC_010628_1_4774018_4772348 | -
pyruvate:pyruvate acetaldehydetransferase (decarboxylating) | H+ + 2 Pyruvate → CO2 + ALCTT | cytosol | 2.2.1.6, 4.1.3.18 | NC_010628_1_2128811_2127060 or NC_010628_1_5748961_5747357 | -
2-Acetolactate pyruvate-lyase (carboxylating) | ALCTT + TPP ⇌ Pyruvate + 2-Hydroxyethyl-ThPP | cytosol | 2.2.1.6, 4.1.3.18 | NC_010628_1_2128811_2127060 or NC_010628_1_5748961_5747357 | -
pyruvate:thiamin diphosphate acetaldehydetransferase (decarboxylating) | H+ + Pyruvate + TPP → CO2 + 2-Hydroxyethyl-ThPP | cytosol | 2.2.1.6, 4.1.3.18 | NC_010628_1_2128811_2127060 or NC_010628_1_5748961_5747357 or NC_010628_1_2590894_2592600 | -
(S)-2-Aceto-2-hydroxybutanoate pyruvate-lyase (carboxylating) | 2-Hydroxyethyl-ThPP + 2-Oxobutyrate ⇌ TPP + 2-Aceto-2-hydroxybutanoate | cytosol | 2.2.1.6, 4.1.3.18 | NC_010628_1_2128811_2127060 or NC_010628_1_5748961_5747357 | -
(S)-2-Acetolactate pyruvate-lyase (carboxylating) | TPP + (2S)-2-hydroxy-2-methyl-3-oxobutanoate ⇌ Pyruvate + 2-Hydroxyethyl-ThPP | cytosol | 2.2.1.6, 4.1.3.18 | NC_010628_1_2128811_2127060 or NC_010628_1_5748961_5747357 | -
pyruvate:2-oxobutanoate acetaldehydetransferase (decarboxylating) | H+ + Pyruvate + 2-Oxobutyrate → CO2 + 2-Aceto-2-hydroxybutanoate | cytosol | 2.2.1.6, 4.1.3.18 | NC_010628_1_2128811_2127060 or NC_010628_1_5748961_5747357 | -
ketol-acid reductoisomerase (2-Acetolactate) | H+ + NADPH + 2-Aceto-2-hydroxybutanoate ⇌ NADP + 2,3-Dihydroxy-3-methylvalerate | cytosol | 1.1.1.86, 1.1.1.89 | NC_010628_1_4558095_4559087 | -
(R)-2,3-Dihydroxy-3-methylpentanoate hydro-lyase | 2,3-Dihydroxy-3-methylvalerate → H2O + 3MOP | cytosol | 4.2.1.9 | NC_010628_1_4774018_4772348 | -
dihydroxy-acid dehydratase (2,3-dihydroxy-3-methylpentanoate) | 2,3-Dihydroxy-3-methylvalerate → H2O + (R)-2-Oxo-3-methylpentanoate | cytosol | 4.2.1.9 | NC_010628_1_4774018_4772348 | -
pyruvate:pyruvate acetaldehydetransferase (decarboxylating) | H+ + 2 Pyruvate → CO2 + (2S)-2-hydroxy-2-methyl-3-oxobutanoate | cytosol | 2.2.1.6, 4.1.3.18 | NC_010628_1_2128811_2127060 or NC_010628_1_5748961_5747357 | -

Genes: NC_010628_1_2128811_2127060, NC_010628_1_5748961_5747357, NC_010628_1_2590894_2592600, NC_010628_1_7747353_7745485, NC_010628_1_4774018_4772348, NC_010628_1_4558095_4559087

Subsystem: L-isoleucine biosynthesis IV